L_rhamnosus_GG (RLChang-Lab/iGR413-LGG): Propanoate metabolism
Organism: an organism or community that the file does not name
9 reactions and 13 genes.

1. (S)-Methylmalonate semialdehyde:NAD+ oxidoreductase (CoA-propanoylating) (MMTSAO), EC 1.2.1.27
   NAD+ + CoA + (S)-Methylmalonate semialdehyde <-> NADH + CO2 + Propanoyl-CoA  (cytoplasm)
   Genes: LGG_00262

2. Propanoyl-CoA:formate C-propanoyltransferase, mitochondria (PCFPTm), EC 2.3.1.54
   CoA + 2-Oxobutanoate <-> Propanoyl-CoA + Formate  (cytoplasm)
   Genes: LGG_01421

3. Phosphate acetyltransferase (PTA2), EC 2.3.1.222, 2.3.1.8
   Propanoyl-CoA + Phosphate <-> CoA + Propanoyl phosphate  (cytoplasm)
   Genes: LGG_00959

4. Propionate kinase (PPAKr), EC 2.7.2.1, 2.7.2.15
   Propanoate + ATP <-> Propanoyl phosphate + ADP  (cytoplasm)
   Genes: LGG_02183 or LGG_00190

5. L lactate dehydrogenase  2 Hydroxybutanoic acid (LDH2), EC 1.1.1.27
   NAD+ + 2 Hydroxybutyrate <-> NADH + 2-Oxobutanoate + H+  (cytoplasm)
   Genes: LGG_02591 or LGG_00606 or LGG_02523

6. Methylmalonate-semialdehyde dehydrogenase (malonic semialdehyde) (MMSAD3), EC 1.2.1.27
   NAD+ + CoA + Malonate semialdehyde -> NADH + CO2 + Acetyl-CoA  (cytoplasm)
   Genes: LGG_00262

7. Acetyl-CoA carboxylase (ACCOAC), EC 6.4.1.2
   Acetyl-CoA + Bicarbonate + ATP -> H+ + Malonyl CoA + ADP + Phosphate  (cytoplasm)
   Genes: LGG_02112

8. 3-ketoacyl-CoA thiolase (KAT1), EC 2.3.1.9
   2 Acetyl-CoA <-> CoA + Acetoacetyl-CoA  (cytoplasm)
   Genes: LGG_01839

9. L-Lactaldehyde:NADP+ 1-oxidoreductase (LALDO3), EC 1.1.1.283, 1.2.1.49
   NADPH + Methylglyoxal + H+ -> L-Lactaldehyde + NADP+  (cytoplasm)
   Genes: LGG_00541 or LGG_02783 or LGG_00259